Path2Models BMID000000141173: genome-scale metabolic model of Methanococcus voltae (strain ATCC BAA-1334 / A3)
Generated automatically from KEGG and MetaCyc with the SuBliMinaL Toolbox for the Path2Models project (PMID 24180668). The file also holds 862 placeholder transport steps without genes, one for each metabolite, which are not listed.

The model has 789 reactions, 1663 metabolites and 835 genes. Metabolites by compartment: intracellular 815, extracellular 815, biomass 33.
The model assigns no subsystems; reactions are grouped by the KEGG pathway of their KEGG reaction, so a group may be only a fragment of its pathway. Arrows are two-way because the pipeline did not curate directions.

Subsystems (reactions, genes):
- Reactions with no subsystem: 241, 229
- Purine metabolism: 60, 82
- Pyrimidine metabolism: 45, 60
- Methane metabolism: 41, 139
- Porphyrin and chlorophyll metabolism: 39, 51
- Glycolysis / Gluconeogenesis: 36, 53
- Phenylalanine, tyrosine and tryptophan biosynthesis: 32, 37
- Aminoacyl-tRNA biosynthesis: 30, 52
- Pyruvate metabolism: 28, 45
- Arginine and proline metabolism: 26, 33
- Cysteine and methionine metabolism: 26, 27
- Valine, leucine and isoleucine biosynthesis: 22, 18
- Citrate cycle (TCA cycle): 20, 34
- Alanine, aspartate and glutamate metabolism: 20, 26
- Carbon fixation in photosynthetic organisms: 18, 23
- Lysine biosynthesis: 17, 25
- Glycine, serine and threonine metabolism: 15, 29
- Amino sugar and nucleotide sugar metabolism: 15, 20
- Valine, leucine and isoleucine degradation: 15, 23
- Carbon fixation pathways in prokaryotes: 15, 45
- Pentose phosphate pathway: 13, 22
- Riboflavin metabolism: 13, 18
- Nicotinate and nicotinamide metabolism: 13, 15
- Terpenoid backbone biosynthesis: 12, 14
- Pantothenate and CoA biosynthesis: 12, 17
- Histidine metabolism: 10, 20
- Butanoate metabolism: 9, 22
- Nitrogen metabolism: 9, 12
- Selenocompound metabolism: 9, 9
- Fructose and mannose metabolism: 8, 12
- Starch and sucrose metabolism: 8, 11
- Glyoxylate and dicarboxylate metabolism: 8, 12
- Thiamine metabolism: 8, 11
- Biotin metabolism: 8, 10
- Propanoate metabolism: 6, 8
- One carbon pool by folate: 6, 5
- Glycerophospholipid metabolism: 6, 6
- Phenylalanine metabolism: 6, 9
- Galactose metabolism: 5, 6
- Ubiquinone and other terpenoid-quinone biosynthesis: 5, 8
- C5-Branched dibasic acid metabolism: 5, 11
- Tyrosine metabolism: 5, 3
- Folate biosynthesis: 5, 6
- Isoquinoline alkaloid biosynthesis: 4, 3
- Fatty acid degradation: 3, 2
- Benzoate degradation: 3, 3
- Glutathione metabolism: 3, 2
- Glucosinolate biosynthesis: 3, 2
- D-Glutamine and D-glutamate metabolism: 3, 6
- Pentose and glucuronate interconversions: 2, 4
- Synthesis and degradation of ketone bodies: 2, 2
- Novobiocin biosynthesis: 2, 4
- Tropane, piperidine and pyridine alkaloid biosynthesis: 2, 2
- Vitamin B6 metabolism: 2, 3
- Sulfur metabolism: 2, 6
- Cyanoamino acid metabolism: 2, 3
- N-Glycan biosynthesis: 2, 2
- Monoterpenoid biosynthesis: 2, 0
- Inositol phosphate metabolism: 1, 2
- Fatty acid elongation: 1, 1
- Lysine degradation: 1, 1
- Tryptophan metabolism: 1, 1
- beta-Alanine metabolism: 1, 1
- Betalain biosynthesis: 1, 1
- Benzoxazinoid biosynthesis: 1, 3
- Nitrotoluene degradation: 1, 7
- Various types of N-glycan biosynthesis: 1, 1
- Taurine and hypotaurine metabolism: 1, 1
- Biosynthesis of ansamycins: 1, 2
- Chloroalkane and chloroalkene degradation: 1, 1
- Dioxin degradation: 1, 1
- Xylene degradation: 1, 1
- Butirosin and neomycin biosynthesis: 1, 2

Biomass reaction BIOMASS_REACTION: glycine + L-tyrosine zwitterion + L-aspartate(1-) + L-lysinium(1+) + L-threonine zwitterion + L-isoleucine zwitterion + L-leucine zwitterion + L-valine zwitterion + L-argininium(1+) + L-asparagine zwitterion + glutamate(1-) + L-glutamine zwitterion + L-proline + L-histidine zwitterion + L-alanine zwitterion + L-serine + L-cysteine zwitterion + L-methionine zwitterion + L-phenylalanine + L-tryptophan zwitterion + AMP + GMP(3-) + CMP + UMP(2-) + dAMP + dGMP(2-) + dCMP(2-) + dTMP + glycogen + ATP => ADP + phosphate + biomass